AGORA2 Staphylococcus aureus M0363: Beta-alanine metabolism
Organism: Staphylococcus aureus M0363
4 reactions and 3 genes.

1. Aminobutyraldehyde Dehydrogenase, EC 1.2.1.-, 1.2.1.19, 1.2.1.3
   4-Aminobutanal + H2O + NAD+ → 4-Aminobutanoate + 2 H+ + NADH  (cytosol)
   Genes: UGY_RS13260 or UGY_RS14155

2. 4-Aminobutyraldehyde:nad[c]+ oxidoreductase, EC 1.2.1.3
   4-Aminobutanal + H2O + NADP+ ⇌ 4-Aminobutanoate + 2 H+ + NADPH  (cytosol)
   Genes: UGY_RS13260 or UGY_RS14155

3. Aspartate 1-Decarboxylase, EC 4.1.1.11, 4.1.1.15
   L-aspartate + H+ → beta-alanine + CO2  (cytosol)
   Genes: 1158525.3.2474.peg

4. Beta-Aminopropion Aldehyde:NAD+ Oxidoreductase
   beta-Aminopropion aldehyde + H2O + NAD+ → beta-alanine + 2 H+ + NADH  (cytosol)
   Genes: UGY_RS14155 or UGY_RS13260